Path2Models BMID000000140868: Aminobenzoate degradation
Organism: Clostridium botulinum (strain 657 / Type Ba4)
2 reactions and 3 genes.
The model assigns no subsystems; reactions are grouped by the KEGG pathway of their KEGG reaction, so a group may be only a fragment of its pathway. Arrows are two-way because the pipeline did not curate directions.

1. (S)-3-Hydroxybutanoyl-CoA hydro-lyase (MNXR1863_i), EC 4.2.1.-, 4.2.1.116, 4.2.1.17, 4.2.1.55
   H2O + crotonoyl-CoA(4-) <=> (S)-3-hydroxybutanoyl-CoA(4-)  (intracellular)
   Genes: CLJ_B3474 or MetaCyc_GCP3_3433_MONOMER

2. 3-hydroxy-5-oxohexanoyl-CoA:acetate CoA-transferase (MNXR60527_i), EC 2.8.3.-, 2.8.3.8
   acetate + 3-hydroxy-5- oxohexanoyl-CoA <=> acetyl-CoA(4-) + 3-hydroxy-5-oxohexanoate  (intracellular)
   Genes: CLJ_B3081